Glycerophospholipid metabolism - Burkholderia pseudomallei K96243
KEGG pathway bps00564
Organism: Burkholderia pseudomallei K96243 (Prokaryotes > Bacteria > Betaproteobacteria > Burkholderia)
Projected from a reference pathway through KEGG orthologs, so not all of it need apply to this organism.
Class: Metabolism > Lipid metabolism

Phosphatidylcholine (PC) biosynthesis, PE => PC (module M00091, complete in this genome)
1. Phosphatidylethanolamine => Phosphatidyl-N-methylethanolamine. S-Adenosyl-L-methionine + Phosphatidylethanolamine <=> S-Adenosyl-L-homocysteine + Phosphatidyl-N-methylethanolamine (R02056, EC 2.1.1.17). Catalysed by phosphatidylethanolamine/phosphatidyl-N-methylethanolamine N-methyltransferase: BPSL2525.
2. Phosphatidyl-N-methylethanolamine => Phosphatidyl-N-dimethylethanolamine. S-Adenosyl-L-methionine + Phosphatidyl-N-methylethanolamine <=> S-Adenosyl-L-homocysteine + Phosphatidyl-N-dimethylethanolamine (R03424, EC 2.1.1.71). Catalysed by phosphatidylethanolamine/phosphatidyl-N-methylethanolamine N-methyltransferase: BPSL2525.
3. Phosphatidyl-N-dimethylethanolamine => Phosphatidylcholine. S-Adenosyl-L-methionine + Phosphatidyl-N-dimethylethanolamine <=> S-Adenosyl-L-homocysteine + Phosphatidylcholine (R01320, EC 2.1.1.71). Catalysed by phosphatidylethanolamine/phosphatidyl-N-methylethanolamine N-methyltransferase: BPSL2525.

Phosphatidylethanolamine (PE) biosynthesis, PA => PS => PE (module M00093, complete in this genome)
1. Phosphatidate => CDP-diacylglycerol. CTP + Phosphatidate <=> Diphosphate + CDP-diacylglycerol (R01799, EC 2.7.7.41). Catalysed by phosphatidate cytidylyltransferase: BPSL2154.
2. CDP-diacylglycerol => Phosphatidylserine. CDP-diacylglycerol + L-Serine <=> CMP + Phosphatidylserine (R01800, EC 2.7.8.8). Catalysed by CDP-diacylglycerol---serine O-phosphatidyltransferase: BPSL1200.
3. Phosphatidylserine => Phosphatidylethanolamine. Phosphatidylserine <=> Phosphatidylethanolamine + CO2 (R02055, EC 4.1.1.65). Catalysed by phosphatidylserine decarboxylase: BPSL1199, BPSS2261.

Further reactions
* 1,2-Diacyl-sn-glycerol => Phosphatidate. ATP + 1,2-Diacyl-sn-glycerol <=> ADP + Phosphatidate (R02240, EC 2.7.1.107). Catalysed by diacylglycerol kinase (ATP): BPSL1189.
* Phosphatidylcholine => Choline phosphate + 1,2-Diacyl-sn-glycerol. Phosphatidylcholine + H2O <=> 1,2-Diacyl-sn-glycerol + Choline phosphate (R01312, EC 3.1.4.3). Catalysed by phospholipase C: plcN2 (BPSL0338), plcN (BPSL2403), BPSS0067, BPSL1876, BPSS1312.
* sn-Glycero-3-phosphocholine => sn-Glycerol 3-phosphate + Choline. sn-Glycero-3-phosphocholine + H2O <=> Choline + sn-Glycerol 3-phosphate (R01030, EC 3.1.4.46). Catalysed by glycerophosphoryl diester phosphodiesterase: ugpQ (BPSL3162), BPSL2712, BPSL3066.
* sn-Glycerol 3-phosphate <=> Glycerone phosphate. sn-Glycerol 3-phosphate + NAD+ <=> Glycerone phosphate + NADH + H+ (R00842, EC 1.1.1.94). Catalysed by glycerol-3-phosphate dehydrogenase (NAD(P)+): gpsA (BPSL0447).
* 1-Acyl-sn-glycerol 3-phosphate => Phosphatidate. Phosphatidate + CoA <=> 1-Acyl-sn-glycerol 3-phosphate + Acyl-CoA (R02241, EC 2.3.1.51). Catalysed by 1-acyl-sn-glycerol-3-phosphate acyltransferase: BPSL0665, plsC (BPSL2688).
* sn-Glycerol 3-phosphate <=> Glycerone phosphate. sn-Glycerol 3-phosphate + NADP+ <=> Glycerone phosphate + NADPH + H+ (R00844, EC 1.1.1.94). Catalysed by glycerol-3-phosphate dehydrogenase (NAD(P)+): gpsA.
* sn-Glycerol 3-phosphate <=> Glycerone phosphate. sn-Glycerol 3-phosphate + FAD <=> Glycerone phosphate + FADH2 (R00848, EC 1.1.5.3). Catalysed by glycerol-3-phosphate dehydrogenase: glpD (BPSL0688).
* sn-Glycerol 3-phosphate => 1-Acyl-sn-glycerol 3-phosphate. Acyl phosphate + sn-Glycerol 3-phosphate <=> 1-Acyl-sn-glycerol 3-phosphate + Orthophosphate (R12241, EC 2.3.1.275). Catalysed by acyl phosphate:glycerol-3-phosphate acyltransferase: BPSL0866.
* Phosphatidylethanolamine => Ethanolamine phosphate + 1,2-Diacyl-sn-glycerol. Phosphatidylethanolamine + H2O <=> 1,2-Diacyl-sn-glycerol + Ethanolamine phosphate (R02052, EC 3.1.4.3). Catalysed by phospholipase C: plcN2, plcN, BPSS0067, BPSL1876, BPSS1312.
* Ethanolamine <=> Acetaldehyde. Ethanolamine <=> Acetaldehyde + Ammonia (R00749, EC 4.3.1.7). Catalysed by ethanolamine ammonia-lyase large subunit: eutB (BPSL3372); ethanolamine ammonia-lyase small subunit: eutC (BPSL3371).
* sn-Glycero-3-phosphoethanolamine => Ethanolamine + sn-Glycerol 3-phosphate. sn-Glycero-3-phosphoethanolamine + H2O <=> Ethanolamine + sn-Glycerol 3-phosphate (R01470, EC 3.1.4.46). Catalysed by glycerophosphoryl diester phosphodiesterase: ugpQ, BPSL2712, BPSL3066.
* CDP-diacylglycerol => Phosphatidylglycerophosphate. CDP-diacylglycerol + sn-Glycerol 3-phosphate <=> CMP + Phosphatidylglycerophosphate (R01801, EC 2.7.8.5). Catalysed by CDP-diacylglycerol---glycerol-3-phosphate 3-phosphatidyltransferase: BPSL2419.
* Phosphatidylglycerophosphate => Phosphatidylglycerol. Phosphatidylglycerophosphate + H2O <=> Phosphatidylglycerol + Orthophosphate (R02029, EC 3.1.3.27). Catalysed by phosphatidylglycerophosphatase A: BPSL2961.
* Phosphatidylglycerol => 1,2-Diacyl-sn-glycerol + 1,2-Diacyl-sn-glycerol. Phosphatidylglycerol + H2O <=> 1,2-Diacyl-sn-glycerol + sn-Glycerol 3-phosphate (R02027, EC 3.1.4.3). Catalysed by phospholipase C: plcN2, plcN, BPSS0067, BPSL1876, BPSS1312.
* Phosphatidylglycerol => Cardiolipin. 2 Phosphatidylglycerol <=> Cardiolipin + Glycerol (R07390, EC 2.7.8.-). Catalysed by cardiolipin synthase A/B: BPSL2174, BPSL0646.
* Phosphatidylglycerol => Cardiolipin. Phosphatidylglycerol + Phosphatidylethanolamine <=> Cardiolipin + Ethanolamine (R11062, EC 2.7.8.-). Catalysed by cardiolipin synthase C: BPSS1883.

Modules complete in this genome
* Phosphatidylcholine (PC) biosynthesis, PE => PC (M00091)
* Phosphatidylethanolamine (PE) biosynthesis, PA => PS => PE (M00093)
